One subsystem of Lactobacillus rhamnosus LRHMDP2 (Tjmoutinho/Lactobacillus), a genome-scale metabolic model of Lacticaseibacillus rhamnosus LRHMDP2: 6 reactions and 7 genes.
The model file names no subsystems; reactions are grouped by the subsystem or pathway that their identifiers have in BiGG, VMH, KEGG or MetaCyc, so a group may be only a fragment of its pathway.

- Oxaloacetate + Pretyrosine <-> L-Aspartate + Prephenate in the cytosol. L-arogenate:2-oxoglutarate aminotransferase (EC 2.6.1.57, 2.6.1.78), encoded by 1203258_._5_._peg_._2818 or 1203258_._5_._peg_._623.
- Anthranilate + PRPP -> PPi + H+ + N-5-phosphoribosyl-anthranilate in the cytosol. N-(5-Phospho-D-ribosyl)anthranilate:pyrophosphate phosphoribosyl-transferase (EC 2.4.2.18), encoded by 1203258_._5_._peg_._1870.
- N-5-phosphoribosyl-anthranilate <-> 1-(2-carboxyphenylamino)-1-deoxyribulose 5-phosphate in the cytosol. N-(5-Phospho-beta-D-ribosyl)anthranilate ketol-isomerase (EC 5.3.1.24), encoded by 1203258_._5_._peg_._1872.
- H+ + 1-(2-carboxyphenylamino)-1-deoxyribulose 5-phosphate -> H2O + CO2 + Indoleglycerol phosphate in the cytosol. 1-(2-Carboxyphenylamino)-1-deoxy-D-ribulose-5-phosphate carboxy-lyase(cyclizing) (EC 4.1.1.48), encoded by 1203258_._5_._peg_._1871.
- Indoleglycerol phosphate <-> Glyceraldehyde3-phosphate + indol in the cytosol. (1S,2R)-1-C-(indol-3-yl)glycerol 3-phosphate D-glyceraldehyde-3-phosphate-lyase (EC 4.1.2.8, 4.2.1.20), encoded by 1203258_._5_._peg_._1873 and 1203258_._5_._peg_._1874.
- L-Serine + indol -> H2O + L-Tryptophan in the cytosol. L-serine hydro-lyase (adding indole; L-tryptophan-forming) (EC 4.2.1.122, 4.2.1.20), encoded by 1203258_._5_._peg_._1873 and 1203258_._5_._peg_._1874.

Subsystem: Phenylalanine, tyrosine and tryptophan biosynthesis